One subsystem of AGORA2 Streptococcus agalactiae MRI Z1 216, a genome-scale metabolic model of Streptococcus agalactiae MRI Z1 216, version 2.01: 3 reactions and 5 genes.

1. geranial:NAD+ oxidoreductase
   H2O + NAD+ + trans-Citral <-> Geranic acid + 2 H+ + NADH  (cytosol)
   Genes: SAG0164_RS18130 or WP_000542446.1

2. 3-hydroxy-5-methylhex-4-enoyl-CoA:NAD+ oxidoreductase
   3-Hydroxy-5-methylhex-4-enoyl-CoA + NAD+ <-> 5-Methyl-3-oxo-4-hexenoyl-CoA + H+ + NADH  (cytosol)
   Genes: SAG0164_RS20320

3. 3-hydroxy-3-(4-methylpent-3-en-1-yl)glutaryl-CoA acetate-lyase
   3-Hydroxy-3-(4-methylpent-3-en-1-yl)glutaryl-CoA <-> 7-Methyl-3-oxo-6-octenoyl-CoA + Acetate  (cytosol)
   Genes: WP_000654089.1 or SAG0164_RS19620

Subsystem: Geraniol degradation